AGORA2 Escherichia coli P0298942 12: Ubiquinone and other terpenoid-quinone biosynthesis
Organism: Escherichia coli P0298942 12
28 reactions and 18 genes.

reaction | equation | compartment | EC | gene rule | PMID
oxidoreductase | 2-Octaprenyl-3-methyl-6-methoxy-1,4-benzoquinone + Nicotinamide adenine dinucleotide phosphate - reduced + O2 -> Water + Nicotinamide adenine dinucleotide phosphate + 2-Octaprenyl-3-methyl-5-hydroxy-6-methoxy-1,4-benzoquinone | cytosol | 1.14.13.- | 1116149.3.4855_16.peg or 1116149.3.678_16.peg | -
3-demethylubiquinone-9 3-o-methyltransferase | S-Adenosyl-L-methionine + 2-Octaprenyl-3-methyl-5-hydroxy-6-methoxy-1,4-benzoquinone <-> S-Adenosyl-L-homocysteine + Ubiquinone-8 | cytosol | 2.1.1.64 | 1116149.3.2372_11.peg or 1116149.3.2372_11.peg | -
S-adenosylmethione,2-demthylmenaquinone methyltransferase (menaquinone 7) | S-Adenosyl-L-homocysteine + Menaquinol 7 + Nicotinamide adenine dinucleotide phosphate -> 2-Demethylmenaquinone 7 + S-Adenosyl-L-methionine + Nicotinamide adenine dinucleotide phosphate - reduced | cytosol | - | - | -
1,4-dihydroxy-2-naphthoate polyprenyltransferase | 2-Demethylmenaquinone 7 + Carbon dioxide + Nicotinamide adenine dinucleotide - reduced + Diphosphate -> 1,4-Dihydroxy-2-naphthoate + all-trans-Heptaprenyl diphosphate + Nicotinamide adenine dinucleotide | cytosol | 2.5.1.74 | - | -
1,4-dihydroxy-2-naphthoate octaprenyltransferase | 1,4-Dihydroxy-2-naphthoate + all-trans-Octaprenyl diphosphate -> 2-Demethylmenaquinone 8 + Carbon dioxide + proton + Diphosphate | cytosol | - | 1116149.3.4187.peg | -
S-adenosylmethione:2-demthylmenaquinone methyltransferase (menaquinone 8) | 2-Demethylmenaquinone 8 + S-Adenosyl-L-methionine <-> S-Adenosyl-L-homocysteine + proton + Menaquinone 8 | cytosol | - | 1116149.3.4087.peg | -
1,4-dihydroxy-2-naphthoate octaprenyltransferase | 1,4-Dihydroxy-2-naphthoate + proton + all-trans-Octaprenyl diphosphate -> 2-Demethylmenaquinol 8 + Carbon dioxide + Diphosphate | cytosol | 2.5.1.74 | - | -
S-adenosylmethione:2-demthylmenaquinole methyltransferase (menaquinone 8) | 2-Demethylmenaquinol 8 + S-Adenosyl-L-methionine -> S-Adenosyl-L-homocysteine + proton + Menaquinol 8 | cytosol | 2.1.1.163 | - | -
3-Dimethylubiquinonol 3-methyltransferase | 2-Octaprenyl-3-methyl-5-hydroxy-6-methoxy-1,4-benzoquinol + S-Adenosyl-L-methionine -> S-Adenosyl-L-homocysteine + proton + Ubiquinol-8 | cytosol | 2.1.1.64 | - | -
2-octaprenyl-6-hydroxyphenol methylase | 2-Octaprenyl-6-hydroxyphenol + S-Adenosyl-L-methionine -> 2-Octaprenyl-6-methoxyphenol + S-Adenosyl-L-homocysteine + proton | cytosol | 2.1.1.222, 2.1.1.64 | 1116149.3.2372_11.peg or 1116149.3.2372_11.peg | -
2-octaprenyl-6-methoxyphenol hydroxylase | 2-Octaprenyl-6-methoxyphenol + O2 -> 2-Octaprenyl-6-methoxy-1,4-benzoquinone + Water | cytosol | 1.14.13.- | 1116149.3.3033.peg | -
2-octaprenyl-6-methoxyphenol hydroxylase (anaerobic) | 2-Octaprenyl-6-methoxyphenol + 2 ATP + 3 Water + Nicotinamide adenine dinucleotide -> 2-Octaprenyl-6-methoxy-1,4-benzoquinol + 2 ADP + 3 proton + Nicotinamide adenine dinucleotide - reduced + 2 hydrogenphosphate | cytosol | 1.14.13.- | - | -
2-Octaprenyl-6-methoxy-benzoquinol methylase | 2-Octaprenyl-6-methoxy-1,4-benzoquinol + S-Adenosyl-L-methionine -> 2-Octaprenyl-3-methyl-6-methoxy- 1,4-benzoquinol + S-Adenosyl-L-homocysteine + proton | cytosol | 2.1.1.201 | - | -
2-Octaprenyl-3-methyl-6-methoxy-1,4-benzoquinol hydroxylase (anaerobic) | 2-Octaprenyl-3-methyl-6-methoxy- 1,4-benzoquinol + 2 ATP + 3 Water + Nicotinamide adenine dinucleotide -> 2-Octaprenyl-3-methyl-5-hydroxy-6-methoxy-1,4-benzoquinol + 2 ADP + 3 proton + Nicotinamide adenine dinucleotide - reduced + 2 hydrogenphosphate | cytosol | 1.14.13.- | - | -
Chorismate pyruvate lyase | chorismate -> 4-hydroxybenzoate + Pyruvate | cytosol | 4.1.3.40 | 1116149.3.4345_1.peg | -
Hydroxybenzoate octaprenyltransferase | 4-hydroxybenzoate + all-trans-Octaprenyl diphosphate -> 3-Octaprenyl-4-hydroxybenzoate + Diphosphate | cytosol | 2.5.1.39 | 1116149.3.4346_4.peg | -
Octaprenyl-hydroxybenzoate decarboxylase | 3-Octaprenyl-4-hydroxybenzoate + proton -> 2-Octaprenylphenol + Carbon dioxide | cytosol | 4.1.1.- | 1116149.3.4095_6.peg | -
R04987 | 2-Octaprenylphenol + proton + Nicotinamide adenine dinucleotide phosphate - reduced + O2 -> 2-Octaprenyl-6-hydroxyphenol + Water + Nicotinamide adenine dinucleotide phosphate | cytosol | 1.14.13.- | 1116149.3.3032.peg | -
2-Octaprenylphenol hydroxylase (anaerobic) | 2-Octaprenylphenol + 2 ATP + 3 Water + Nicotinamide adenine dinucleotide -> 2-Octaprenyl-6-hydroxyphenol + 2 ADP + 3 proton + Nicotinamide adenine dinucleotide - reduced + 2 hydrogenphosphate | cytosol | - | - | -
2 succinyl 6 hydroxy 2 4 cyclohexadiene 1 carboxylate synthase | 2-Oxoglutarate + proton + Isochorismate <-> 2-Succinyl-6-hydroxy-2,4-cyclohexadiene-1-carboxylate + Carbon dioxide + Pyruvate | cytosol | 4.2.99.20, 2.2.1.9 | - | -
O-succinylbenzoate-CoA synthase | 2-Succinyl-6-hydroxy-2,4-cyclohexadiene-1-carboxylate -> Water + o-Succinylbenzoate | cytosol | 4.2.1.- | 1116149.3.2404.peg | -
o-succinylbenzoate-CoA ligase | ATP + Coenzyme A + o-Succinylbenzoate -> AMP + Diphosphate + O-Succinylbenzoyl-CoA | cytosol | 6.2.1.26 | 1116149.3.2403.peg | -
1,4-dihydroxy-2-naphthoyl-CoA synthase | proton + O-Succinylbenzoyl-CoA -> 1,4-Dihydroxy-2-naphthoyl-CoA + Water | cytosol | - | ECP029894212_RS12485 | -
1,4-dihydroxy-2-naphthoyl-CoA hydrolase | 1,4-Dihydroxy-2-naphthoyl-CoA + Water -> Coenzyme A + 1,4-Dihydroxy-2-naphthoate + proton | cytosol | - | 1116149.3.1734.peg | -
naphthoate synthase | O-Succinylbenzoyl-CoA -> Coenzyme A + 1,4-Dihydroxy-2-naphthoate | cytosol | 4.1.3.36 | 1116149.3.2405.peg | -
isochorismate synthase | chorismate <-> Isochorismate | cytosol | 5.4.99.6 | 1116149.3.2408.peg | -
2-succinyl-5-enolpyruvyl-6-hydroxy-3-cyclohexene-1-carboxylic-acid synthase | 2-Oxoglutarate + proton + Isochorismate -> 2-Succinyl-5-enolpyruvyl-6-hydroxy-3-cyclohexene-1-carboxylate + Carbon dioxide | cytosol | 2.2.1.9 | 1116149.3.2407.peg | -
2-succinyl-6-hydroxy-2,4-cyclohexadiene-1-carboxylate synthase | 2-Succinyl-5-enolpyruvyl-6-hydroxy-3-cyclohexene-1-carboxylate -> 2-Succinyl-6-hydroxy-2,4-cyclohexadiene-1-carboxylate + Pyruvate | cytosol | 4.2.99.20 | 1116149.3.2406.peg | -